Terpenoid backbone biosynthesis in Paenibacillus polymyxa (strain SC2)
Subsystem of Path2Models BMID000000140438, a genome-scale metabolic model of Paenibacillus polymyxa (strain SC2). It holds 17 reactions and 25 genes.
The model assigns no subsystems; reactions are grouped by the KEGG pathway of their KEGG reaction, so a group may be only a fragment of its pathway. Arrows are two-way because the pipeline did not curate directions.

reaction | equation | compartment | EC | gene rule | PMID
Acetyl-CoA:acetyl-CoA C-acetyltransferase | CoA + acetoacetyl-CoA(4-) ⇌ 2 acetyl-CoA(4-) | intracellular | 2.3.1.16, 2.3.1.9 | PPSC2_c1256 | -
1-Deoxy-D-xylulose-5-phosphate pyruvate-lyase (carboxylating) | H(+) + pyruvate + D-glyceraldehyde 3-phosphate ⇌ CO(2) + 1-deoxy-D-xylulose 5-phosphate(2-) | intracellular | 2.2.1.7 | PPSC2_c3219 or MetaCyc_GBY1_3312_MONOMER | -
1-Deoxy-D-xylulose-5-phosphate isomeroreductase | H(+) + NADPH + 1-deoxy-D-xylulose 5-phosphate(2-) ⇌ 2-C-methyl-D-erythritol 4-phosphate(2-) + NADP(+) | intracellular | 1.1.1.267 | PPSC2_c2132 or MetaCyc_GBY1_2219_MONOMER | -
CTP: 2-C-Methyl-D-erythritol 4-phosphate cytidylyltransferase | H(+) + diphosphate(3-) + 4-CDP-2-C-methyl-D-erythritol(2-) ⇌ H(+) + 2-C-methyl-D-erythritol 4-phosphate(2-) + CTP(3-) | intracellular | 2.7.7.60 | PPSC2_c4806 or MetaCyc_GBY1_4952_MONOMER | -
dimethyallyl diphosphate:NADP+ oxidoreductase | Dimethylallyl diphosphate + H2O + NADP(+) ⇌ H(+) + NADPH + 1-hydroxy-2-methyl-2-(E)-butenyl 4-diphosphate | intracellular | 1.17.1.2 | PPSC2_c1527 or MetaCyc_GBY1_1610_MONOMER | -
(E)-4-hydroxy-3-methylbut-2-en-1-yl-diphosphate:oxidized ferredoxin oxidoreductase (hydrating) | H(+) + 2-C-methyl-D-erythritol 2,4-cyclic diphosphate(2-) + 2 reduced ferredoxin ⇌ 2 oxidized ferredoxin + H2O + 1-hydroxy-2-methyl-2-(E)-butenyl 4-diphosphate | intracellular | 1.17.7.1 | PPSC2_c4171 or MetaCyc_GBY1_4282_MONOMER | -
R08210 | Dimethylallyl diphosphate + H2O + NAD(+) ⇌ H(+) + NADH(2-) + 1-hydroxy-2-methyl-2-(E)-butenyl 4-diphosphate | intracellular | 1.17.1.2 | PPSC2_c1527 | -
isopentenyl-diphosphate:NAD(P)+ oxidoreductase | H2O + NADP(+) + Isopentenyl diphosphate ⇌ H(+) + NADPH + 1-hydroxy-2-methyl-2-(E)-butenyl 4-diphosphate | intracellular | 1.17.1.2 | PPSC2_c1527 or MetaCyc_GBY1_1610_MONOMER | -
isopentenyl-diphosphate:NAD+ oxidoreductase | H2O + NAD(+) + Isopentenyl diphosphate ⇌ H(+) + NADH(2-) + 1-hydroxy-2-methyl-2-(E)-butenyl 4-diphosphate | intracellular | 1.17.1.2 | PPSC2_c1527 | -
ATP:4-(Cytidine 5'-diphospho)-2-C-methyl-D-erythritol 2-phosphotransferase | H(+) + 4-CDP-2-C-methyl-D-erythritol 2-phosphate + ADP ⇌ 4-CDP-2-C-methyl-D-erythritol(2-) + ATP | intracellular | 2.7.1.148 | PPSC2_c0034 or MetaCyc_GBY1_37_MONOMER | -
2-Phospho-4-(cytidine 5'-diphospho)-2-C-methyl-D-erythritol CMP-lyase (cyclizing) | 4-CDP-2-C-methyl-D-erythritol 2-phosphate ⇌ 2-C-methyl-D-erythritol 2,4-cyclic diphosphate(2-) + CMP | intracellular | 4.6.1.12 | PPSC2_c4805 or MetaCyc_GBY1_4951_MONOMER | -
Isopentenyl-diphosphate delta3-delta2-isomerase | Dimethylallyl diphosphate ⇌ Isopentenyl diphosphate | intracellular | 5.3.3.2 | PPSC2_c4982 or MetaCyc_GBY1_5132_MONOMER | -
GPPSYN-RXN | Dimethylallyl diphosphate + Isopentenyl diphosphate ⇌ Geranyl diphosphate + diphosphate(3-) | intracellular | 2.5.1.1, 2.5.1.10, 2.5.1.29 | PPSC2_c3220 or MetaCyc_GBY1_3897_MONOMER | -
Geranyl-diphosphate:isopentenyl-diphosphate geranyltrans-transferase | Geranyl diphosphate + Isopentenyl diphosphate ⇌ diphosphate(3-) + Farnesyl diphosphate | intracellular | 2.5.1.1, 2.5.1.10, 2.5.1.29 | PPSC2_c3220 or MetaCyc_GBY1_3897_MONOMER | -
(2E,6E)-farnesyl-diphosphate:isopentenyl-diphosphate cistransferase (adding 8 isopentenyl units) | Farnesyl diphosphate + 8 Isopentenyl diphosphate ⇌ 8 diphosphate(3-) + Undecaprenyl diphosphate | intracellular | 2.5.1.31 | PPSC2_c2130 or MetaCyc_GBY1_2217_MONOMER | -
trans,trans-Farnesyl-diphosphate:isopentenyl-diphosphate farnesyltranstransferase | Farnesyl diphosphate + Isopentenyl diphosphate ⇌ diphosphate(3-) + Geranylgeranyl diphosphate | intracellular | 2.5.1.29 | PPSC2_c3220 | -
(2E,6E)-farnesyl-diphosphate:isopentenyl-diphosphate farnesyltranstransferase (adding 4 isopentenyl units) | Farnesyl diphosphate + 4 Isopentenyl diphosphate ⇌ 4 diphosphate(3-) + all-trans-Heptaprenyl diphosphate | intracellular | 2.5.1.30 | PPSC2_c3118 or PPSC2_c3123 or MetaCyc_GBY1_3211_MONOMER or MetaCyc_GBY1_3216_MONOMER | -